A KEGG organism pathway
Organism: Thermococcus sp. 4557 (Prokaryotes > Archaea > Methanobacteriota > Thermococcus)
Genes are placed on KEGG's reference pathway by orthology. The organism may not use every step.

[Genes]
  GQS_03735: preprotein translocase subunit SecE [K07342]
  GQS_09950: cell division protein CDC48 [K13525]
  GQS_10075: hypothetical protein [K13525]
  GQS_09955: small heat shock protein [K13993]
  GQS_04040: translation initiation factor IF-2 subunit alpha [K03237]

The pathway described above: Protein processing in endoplasmic reticulum - Thermococcus sp. 4557
KEGG pathway the04141
Class: Genetic Information Processing > Folding, sorting and degradation
